Oxidoreduction of electron transfer metabolites in an organism or community that the file does not name
Subsystem of SRR9206120.asm1 (Gibbons-Lab/2021_microbiome_course_data), a genome-scale metabolic model of an organism or community that the file does not name. It holds 3 reactions and 4 genes.
The model file names no subsystems; reactions are grouped by the subsystem or pathway that their identifiers have in BiGG, VMH, KEGG or MetaCyc, so a group may be only a fragment of its pathway.

- Oxidized ferredoxin + Hydrogen => Reduced ferredoxin + 2 H+ in the cytosol. FNRR3, encoded by k141_23_28 or k141_79_141.
- 4.5 H+ [cytosol] + Nicotinamide adenine dinucleotide - reduced [cytosol] + Ubiquinone-8 [cytosol] => 3.5 H+ [extracellular space] + Nicotinamide adenine dinucleotide [cytosol] + Ubiquinol-8 [cytosol]. NADH dehydrogenase (ubiquinone-8 & 3.5 protons) (EC 1.6.5.3), encoded by k141_79_140 and k141_79_141 and k141_79_142.
- H+ + Nicotinamide adenine dinucleotide phosphate - reduced + Succinyl-CoA <=> Coenzyme A + Nicotinamide adenine dinucleotide phosphate + Succinic semialdehyde in the cytosol. Succinyl-coA reductase (NADPH) (EC 1.2.1.76), no gene assigned.